BIFIDOSHUNT2 in an organism or community that the file does not name
Subsystem of ecoli (jotech/gapseq), a genome-scale metabolic model of an organism or community that the file does not name. It holds 73 reactions and 25 genes.

reaction | equation | compartment | EC | gene rule | PMID
ATP:D-glucose 6-phosphotransferase | D-Glucose + ATP -> H+ + ADP + D-glucose-6-phosphate | cytosol | 2.7.1.1, 2.7.1.2 | NP_416889.1 | -
D-glucose-6-phosphate aldose-ketose-isomerase | D-glucose-6-phosphate <-> D-fructose-6-phosphate | cytosol | 5.3.1.9 | NP_417320.1 or NP_418449.1 | -
D-Fructose 6-phosphate:D-glyceraldehyde-3-phosphate glycolaldehyde transferase | D-fructose-6-phosphate + Glyceraldehyde3-phosphate <-> D-Xylulose5-phosphate + D-Erythrose4-phosphate | cytosol | 2.2.1.1 | NP_416960.1 or YP_026188.1 | -
D-Ribulose-5-phosphate 3-epimerase | D-Ribulose5-phosphate <-> D-Xylulose5-phosphate | cytosol | 5.1.3.1 | NP_417845.1 | -
D-Xylulose 5-phosphate D-glyceraldehyde-3-phosphate-lyase (adding phosphate; acetyl-phosphate-forming) | Phosphate + D-Xylulose5-phosphate -> H2O + Acetylphosphate + Glyceraldehyde3-phosphate | cytosol | 4.1.2.9 | - | -
D-Glyceraldehyde-3-phosphate:NAD+ oxidoreductase(phosphorylating) | Phosphate + NAD + Glyceraldehyde3-phosphate <-> H+ + NADH + 1,3-Bisphospho-D-glycerate | cytosol | 1.2.1.12 | NP_416293.1 or NP_417402.1 | -
ATP:3-phospho-D-glycerate 1-phosphotransferase | ATP + 3-Phosphoglycerate <-> ADP + 1,3-Bisphospho-D-glycerate | cytosol | 2.7.2.3 | NP_417401.1 | -
3-phospho-D-glycerate 1,2-phosphomutase | H+ + 1,3-Bisphospho-D-glycerate -> DPG | cytosol | 5.4.2.11 | NP_415276.1 | -
2,3-bisphospho-D-glycerate 2-phosphohydrolase | H2O + DPG -> Phosphate + 2 H+ + 3-Phosphoglycerate | cytosol | 5.4.2.11 | NP_415276.1 | -
2-Phospho-D-glycerate 2,3-phosphomutase | 2-Phospho-D-glycerate <-> 3-Phosphoglycerate | cytosol | 5.4.2.12 | NP_415276.1 or NP_418069.1 | -
Sedoheptulose-7-phosphate:D-glyceraldehyde-3-phosphate glycolaldehyde transferase | Glyceraldehyde3-phosphate + Sedoheptulose7-phosphate <-> ribose-5-phosphate + D-Xylulose5-phosphate | cytosol | 2.2.1.1 | NP_416960.1 or YP_026188.1 | -
D-ribose-5-phosphate aldose-ketose-isomerase | ribose-5-phosphate <-> D-Ribulose5-phosphate | cytosol | 5.3.1.6 | NP_417389.1 or NP_418514.1 | -
D-ribose-5-phosphate aldose-ketose-isomerase | alpha-D-Ribose 5-phosphate <-> D-Ribulose5-phosphate | cytosol | 5.3.1.6 | NP_417389.1 or NP_418514.1 | -
sedoheptulose-7-phosphate:D-glyceraldehyde-3-phosphate glycolaldehydetransferase | ribose-5-phosphate + Aminofructose 6-phosphate <-> Sedoheptulose7-phosphate + Iminoerythrose 4-phosphate | cytosol | 2.2.1.1 | NP_416960.1 or YP_026188.1 | -
sedoheptulose-7-phosphate:D-glyceraldehyde-3-phosphate glyceronetransferase | Glyceraldehyde3-phosphate + Sedoheptulose7-phosphate <-> D-fructose-6-phosphate + D-Erythrose4-phosphate | cytosol | 2.2.1.2 | NP_414549.1 or NP_416959.1 | -
beta-D-Glucose 6-phosphate ketol-isomerase | beta-D-Glucose 6-phosphate <-> D-fructose-6-phosphate | cytosol | 5.3.1.9 | NP_417320.1 or NP_418449.1 | -
beta-D-Fructose 6-phosphate:D-glyceraldehyde-3-phosphate glycolaldehyde transferase | Glyceraldehyde3-phosphate + 6-O-phosphonato-beta-D-fructofuranose <-> D-Xylulose5-phosphate + D-Erythrose4-phosphate | cytosol | 2.2.1.1 | NP_416960.1 or YP_026188.1 | -
D-xylulose-5-phosphate:thiamin diphosphate glycolaldehydetransferase | TPP + D-Xylulose5-phosphate <-> Glyceraldehyde3-phosphate + 2-(1,2-Dihydroxyethyl)-TPP | cytosol | 2.2.1.1 | NP_416960.1 or YP_026188.1 | -
Sedoheptulose-7-phosphate:D-glyceraldehyde-3-phosphate glycolaldehyde transferase | Glyceraldehyde3-phosphate + Sedoheptulose7-phosphate <-> D-Xylulose5-phosphate + alpha-D-Ribose 5-phosphate | cytosol | 2.2.1.1 | NP_416960.1 or YP_026188.1 | -
sedoheptulose-7-phosphate:D-glyceraldehyde-3-phosphate glycolaldehydetransferase | Aminofructose 6-phosphate + alpha-D-Ribose 5-phosphate <-> Sedoheptulose7-phosphate + Iminoerythrose 4-phosphate | cytosol | 2.2.1.1 | NP_416960.1 or YP_026188.1 | -
D-Sedoheptulose-7-phosphate:thiamin diphosphate glycolaldehydetransferase | TPP + Sedoheptulose7-phosphate <-> ribose-5-phosphate + 2-(1,2-Dihydroxyethyl)-TPP | cytosol | 2.2.1.1 | NP_416960.1 or YP_026188.1 | -
D-Sedoheptulose-7-phosphate:thiamin diphosphate glycolaldehydetransferase | TPP + Sedoheptulose7-phosphate <-> 2-(1,2-Dihydroxyethyl)-TPP + alpha-D-Ribose 5-phosphate | cytosol | 2.2.1.1 | NP_416960.1 or YP_026188.1 | -
ATP:acetate phosphotransferase | ATP + Acetate <-> ADP + Acetylphosphate | cytosol | 2.7.2.1 | NP_416363.1 or NP_416799.1 or NP_416955.1 or NP_416956.1 or NP_417585.2 | -
alpha-D-Glucose 6-phosphate ketol-isomerase | D-glucose-6-phosphate <-> beta-D-Glucose 6-phosphate | cytosol | 5.3.1.9 | NP_417320.1 or NP_418449.1 | -
2-phospho-D-glycerate hydro-lyase (phosphoenolpyruvate-forming) | 2-Phospho-D-glycerate <-> H2O + Phosphoenolpyruvate | cytosol | 4.2.1.11 | NP_417259.1 | -
ATP:pyruvate 2-O-phosphotransferase | H+ + ADP + Phosphoenolpyruvate -> Pyruvate + ATP | cytosol | 2.7.1.40 | NP_416191.1 or NP_416368.1 | -
(S)-Lactate:NAD+ oxidoreductase | NAD + L-Lactate <-> H+ + Pyruvate + NADH | cytosol | 1.1.1.27 | NP_414840.1 or NP_414841.1 | -
GTP:pyruvate 2-O-phosphotransferase | H+ + Phosphoenolpyruvate + GDP -> Pyruvate + GTP | cytosol | 2.7.1.40 | NP_416191.1 or NP_416368.1 | -
CTP:pyruvate 2-O-phosphotransferase | H+ + Phosphoenolpyruvate + CDP -> Pyruvate + CTP | cytosol | 2.7.1.40 | NP_416191.1 or NP_416368.1 | -
UTP:pyruvate 2-O-phosphotransferase | H+ + UDP + Phosphoenolpyruvate -> Pyruvate + UTP | cytosol | 2.7.1.40 | NP_416191.1 or NP_416368.1 | -
ITP:pyruvate 2-O-phosphotransferase | H+ + Phosphoenolpyruvate + IDP -> Pyruvate + ITP | cytosol | 2.7.1.40 | NP_416191.1 or NP_416368.1 | -
ITP:D-glucose 6-phosphotransferase | D-Glucose + ITP -> H+ + D-glucose-6-phosphate + IDP | cytosol | 2.7.1.1, 2.7.1.2 | NP_416889.1 | -
ITP:D-fructose 6-phosphotransferase | D-Fructose + ITP -> H+ + IDP + D-fructose-6-phosphate | cytosol | 2.7.1.1, 2.7.1.2 | NP_416889.1 | -
ITP:D-mannose 6-phosphotransferase | ITP + D-Mannose -> H+ + IDP + D-mannose-6-phosphate | cytosol | 2.7.1.1, 2.7.1.2 | NP_416889.1 | -
ITP:D-glucosamine 6-phosphotransferase | ITP + GLUM -> H+ + IDP + D-Glucosamine phosphate | cytosol | 2.7.1.1, 2.7.1.2 | NP_416889.1 | -
ITP:D-hexose 6-phosphotransferase | ITP + D-Hexose -> IDP + D-Hexose 6-phosphate | cytosol | 2.7.1.1, 2.7.1.2 | NP_416889.1 | -
ITP:D-hexose 6-phosphotransferase | ITP + Sorbitol -> H+ + IDP + Sorbitol 6-phosphate | cytosol | 2.7.1.1, 2.7.1.2 | NP_416889.1 | -
ITP:D-glucose 6-phosphotransferase | ITP + ALPHA-D-GLUCOSE -> H+ + IDP + 6-O-phosphonato-alpha-D-glucopyranose | cytosol | 2.7.1.1, 2.7.1.2 | NP_416889.1 | -
alpha-D-Glucose 6-phosphate ketol-isomerase | 6-O-phosphonato-alpha-D-glucopyranose <-> 6-O-phosphonato-beta-D-fructofuranose | cytosol | 5.3.1.9 | NP_417320.1 or NP_418449.1 | -
ITP:D-glucose 6-phosphotransferase | beta-D-Glucose + ITP -> H+ + IDP + beta-D-Glucose 6-phosphate | cytosol | 2.7.1.1, 2.7.1.2 | NP_416889.1 | -
ITP:D-fructose 6-phosphotransferase | D-Fructose + ITP -> H+ + IDP + 6-O-phosphonato-beta-D-fructofuranose | cytosol | 2.7.1.1, 2.7.1.2 | NP_416889.1 | -
ITP:D-mannose 6-phosphotransferase | ITP + ALPHA-D-MANNOSE -> H+ + IDP + D-mannose-6-phosphate | cytosol | 2.7.1.1, 2.7.1.2 | NP_416889.1 | -
ITP:D-mannose 6-phosphotransferase | ITP + beta-D-Mannose -> H+ + IDP + D-mannose-6-phosphate | cytosol | 2.7.1.1, 2.7.1.2 | NP_416889.1 | -
ITP:D-glucosamine 6-phosphotransferase | ITP + beta-D-Glucosamine -> H+ + IDP + D-Glucosamine phosphate | cytosol | 2.7.1.1, 2.7.1.2 | NP_416889.1 | -
dATP:pyruvate 2-O-phosphotransferase | H+ + Phosphoenolpyruvate + dADP -> Pyruvate + dATP | cytosol | 2.7.1.40 | NP_416191.1 or NP_416368.1 | -
dATP:D-glucose 6-phosphotransferase | D-Glucose + dATP -> H+ + D-glucose-6-phosphate + dADP | cytosol | 2.7.1.1, 2.7.1.2 | NP_416889.1 | -
dATP:D-fructose 6-phosphotransferase | D-Fructose + dATP -> H+ + D-fructose-6-phosphate + dADP | cytosol | 2.7.1.1, 2.7.1.2 | NP_416889.1 | -
dATP:D-mannose 6-phosphotransferase | dATP + D-Mannose -> H+ + D-mannose-6-phosphate + dADP | cytosol | 2.7.1.1, 2.7.1.2 | NP_416889.1 | -
dATP:D-glucosamine 6-phosphotransferase | dATP + GLUM -> H+ + D-Glucosamine phosphate + dADP | cytosol | 2.7.1.1, 2.7.1.2 | NP_416889.1 | -
dATP:D-hexose 6-phosphotransferase | dATP + D-Hexose -> dADP + D-Hexose 6-phosphate | cytosol | 2.7.1.1, 2.7.1.2 | NP_416889.1 | -
dATP:D-hexose 6-phosphotransferase | Sorbitol + dATP -> H+ + dADP + Sorbitol 6-phosphate | cytosol | 2.7.1.1, 2.7.1.2 | NP_416889.1 | -
dATP:D-glucose 6-phosphotransferase | dATP + ALPHA-D-GLUCOSE -> H+ + dADP + 6-O-phosphonato-alpha-D-glucopyranose | cytosol | 2.7.1.1, 2.7.1.2 | NP_416889.1 | -
dATP:D-glucose 6-phosphotransferase | beta-D-Glucose + dATP -> H+ + dADP + beta-D-Glucose 6-phosphate | cytosol | 2.7.1.1, 2.7.1.2 | NP_416889.1 | -
dATP:D-fructose 6-phosphotransferase | D-Fructose + dATP -> H+ + dADP + 6-O-phosphonato-beta-D-fructofuranose | cytosol | 2.7.1.1, 2.7.1.2 | NP_416889.1 | -
dATP:D-mannose 6-phosphotransferase | dATP + ALPHA-D-MANNOSE -> H+ + D-mannose-6-phosphate + dADP | cytosol | 2.7.1.1, 2.7.1.2 | NP_416889.1 | -
dATP:D-mannose 6-phosphotransferase | dATP + beta-D-Mannose -> H+ + D-mannose-6-phosphate + dADP | cytosol | 2.7.1.1, 2.7.1.2 | NP_416889.1 | -
dATP:D-glucosamine 6-phosphotransferase | dATP + beta-D-Glucosamine -> H+ + D-Glucosamine phosphate + dADP | cytosol | 2.7.1.1, 2.7.1.2 | NP_416889.1 | -
dGTP:pyruvate 2-O-phosphotransferase | H+ + Phosphoenolpyruvate + dGDP -> Pyruvate + dGTP | cytosol | 2.7.1.40 | NP_416191.1 or NP_416368.1 | -
NTP:pyruvate O2-phosphotransferase | H+ + Phosphoenolpyruvate + NDP -> Pyruvate + NTP | cytosol | 2.7.1.40 | NP_416191.1 or NP_416368.1 | -
ATP:D-fructose 6-phosphotransferase | ATP + D-Fructose -> H+ + ADP + D-fructose-6-phosphate | cytosol | 2.7.1.1, 2.7.1.2 | NP_416889.1 | -
ATP:D-mannose 6-phosphotransferase | ATP + D-Mannose -> H+ + ADP + D-mannose-6-phosphate | cytosol | 2.7.1.1, 2.7.1.2 | NP_416889.1 | -
ATP:beta-D-glucose 6-phosphotransferase | beta-D-Glucose + ATP -> H+ + ADP + beta-D-Glucose 6-phosphate | cytosol | 2.7.1.1, 2.7.1.2 | NP_416889.1 | -
ATP:D-glucosamine 6-phosphotransferase | ATP + GLUM -> H+ + ADP + D-Glucosamine phosphate | cytosol | 2.7.1.1, 2.7.1.2 | NP_416889.1 | -
ATP:D-hexose 6-phosphotransferase | ATP + D-Hexose -> ADP + D-Hexose 6-phosphate | cytosol | 2.7.1.1, 2.7.1.2 | NP_416889.1 | -
ATP:D-hexose 6-phosphotransferase | ATP + Sorbitol -> H+ + ADP + Sorbitol 6-phosphate | cytosol | 2.7.1.1, 2.7.1.2 | NP_416889.1 | -
3-Mercaptolactate:NAD+ oxidoreductase | NAD + 3-Mercaptolactate <-> H+ + NADH + Mercaptopyruvate | cytosol | 1.1.1.27 | NP_414840.1 or NP_414841.1 | -
3-Phospho-D-erythronate hydro-lyase | 3-Phospho-D-erythronate <-> H2O + Phosphoenol-4-deoxy-3-tetrulosonate | cytosol | 4.2.1.11 | NP_417259.1 | -
ATP:D-fructose 6-phosphotransferase | ATP + D-Fructose -> H+ + ADP + 6-O-phosphonato-beta-D-fructofuranose | cytosol | 2.7.1.1, 2.7.1.2 | NP_416889.1 | -
ATP:D-mannose 6-phosphotransferase | ATP + ALPHA-D-MANNOSE -> H+ + ADP + D-mannose-6-phosphate | cytosol | 2.7.1.1, 2.7.1.2 | NP_416889.1 | -
ATP:D-mannose 6-phosphotransferase | ATP + beta-D-Mannose -> H+ + ADP + D-mannose-6-phosphate | cytosol | 2.7.1.1, 2.7.1.2 | NP_416889.1 | -
ATP:alpha-D-glucose 6-phosphotransferase | ATP + ALPHA-D-GLUCOSE -> H+ + ADP + 6-O-phosphonato-alpha-D-glucopyranose | cytosol | 2.7.1.1, 2.7.1.2 | NP_416889.1 | -
ATP:D-glucosamine 6-phosphotransferase | ATP + beta-D-Glucosamine -> H+ + ADP + D-Glucosamine phosphate | cytosol | 2.7.1.1, 2.7.1.2 | NP_416889.1 | -
ATP:D-fructose 6-phosphotransferase | ATP + FRUCTOSE -> H+ + ADP + 6-O-phosphonato-beta-D-fructofuranose | cytosol | 2.7.1.1, 2.7.1.2 | NP_416889.1 | -